Inositol phosphate metabolism in Saccharomyces cerevisiae S288C
Subsystem of cerevisiaeMod1a (notblank/Sacaromises-B-and-C), a genome-scale metabolic model of Saccharomyces cerevisiae S288C. It holds 7 reactions and 3 genes.
The model file names no subsystems; reactions are grouped by the subsystem or pathway that their identifiers have in BiGG, VMH, KEGG or MetaCyc, so a group may be only a fragment of its pathway.

reaction | equation | compartment | EC | gene rule | PMID
Inositol 1 4 5 triphosphate 6 kinase  nucleus | ATP + 1D myo Inositol 1 4 5 trisphosphate => ADP + H+ + 1D myo Inositol 1 4 5 6 tetrakisphosphate | nucleus | - | ARG82 | -
Inositol 1 4 5 6  tetrakisphosphate 3 kinase  nucleus | ATP + 1D myo Inositol 1 4 5 6 tetrakisphosphate => ADP + H+ + 1D myo Inositol 1 3 4 5 6 pentakisphosphate | nucleus | - | ARG82 | -
Inositol 1 4 5 trisphosphate 3 kinase  nucleus | ATP + 1D myo Inositol 1 4 5 trisphosphate => ADP + H+ + 1D myo Inositol 1 3 4 5 tetrakisphosphate | nucleus | - | ARG82 | -
Inositol 1 3 4 5 triphosphate 6 kinase  nucleus | ATP + 1D myo Inositol 1 3 4 5 tetrakisphosphate => ADP + H+ + 1D myo Inositol 1 3 4 5 6 pentakisphosphate | nucleus | - | ARG82 | -
Myo Inositol 1 phosphate synthase | D-Glucose 6-phosphate => 1D-myo-Inositol 1-phosphate | cytosol | 5.5.1.4 | INO1 | -
5 diphosphoinositol 1 2 3 4 6 pentakisphosphate diphosphohydrolase | H2O + 5 Diphosphoinositol pentakisphosphate => H+ + Myo-Inositol hexakisphosphate + Phosphate | cytosol | 3.6.1.52 | DDP1 | -
Diphosphoinositol 1 3 4 6 tetrakisphosphate diphosphohydrolase | H2O + Diphosphoinositol tetrakisphosphate => H+ + 1D myo Inositol 1 3 4 5 6 pentakisphosphate + Phosphate | cytosol | - | DDP1 | -

Genes: ARG82, INO1, DDP1